Metabolic pathways - Nibribacter ruber (part 4 of 7)
KEGG pathway nib01100
Organism: Nibribacter ruber (Prokaryotes > Bacteria > Bacteroidota > Nibribacter)
The steps and any description are KEGG's general ones. This genome's genes are matched to them by orthology.

[Trehalose biosynthesis, D-glucose-1P => trehalose (module M00565, partly present)]
(2) ADP-glucose <=> Amylose. ADP-glucose + Amylose <=> ADP + Amylose (R02421, EC 2.4.1.21). Catalysed by starch synthase: GU926_12525.
(3) Amylose <=> Starch (R02110, EC 2.4.1.18). Catalysed by 1,4-alpha-glucan branching enzyme: GU926_04150.
(4) Starch <=> Maltodextrin. Starch + n H2O <=> (n+1) Maltodextrin (R11261, EC 3.2.1.68). Catalysed by isoamylase: glgX (GU926_03215).
(5) Maltodextrin <=> 1-alpha-D-[(1->4)-alpha-D-Glucosyl](n-1)-alpha-D-glucopyranoside. Reaction R01824. No gene is listed for this step.
(6) 1-alpha-D-[(1->4)-alpha-D-Glucosyl](n-1)-alpha-D-glucopyranoside <=> alpha,alpha-Trehalose. 1-alpha-D-[(1->4)-alpha-D-Glucosyl](n-1)-alpha-D-glucopyranoside + H2O <=> alpha,alpha-Trehalose + Maltodextrin (R11256, EC 3.2.1.141). Catalysed by maltooligosyltrehalose trehalohydrolase: treZ (GU926_03210).

[UDP-MurNAc biosynthesis, Fru-6P => UDP-MurNAc (module M00995, partly present)]
(1) D-Fructose 6-phosphate <=> D-Glucosamine 6-phosphate. L-Glutamine + D-Fructose 6-phosphate <=> L-Glutamate + D-Glucosamine 6-phosphate (R00768, EC 2.6.1.16). Catalysed by glutamine---fructose-6-phosphate transaminase (isomerizing): glmS (GU926_12515).
(2) D-Glucosamine 6-phosphate <=> alpha-D-Glucosamine 1-phosphate. Reaction R02060. No gene is listed for this step.
(3) alpha-D-Glucosamine 1-phosphate <=> N-Acetyl-alpha-D-glucosamine 1-phosphate. Reaction R05332. No gene is listed for this step.
(4) N-Acetyl-alpha-D-glucosamine 1-phosphate <=> UDP-N-acetyl-alpha-D-glucosamine. Reaction R00416. No gene is listed for this step.
(5) UDP-N-acetyl-alpha-D-glucosamine <=> UDP-N-acetyl-3-(1-carboxyvinyl)-D-glucosamine. Phosphoenolpyruvate + UDP-N-acetyl-alpha-D-glucosamine <=> UDP-N-acetyl-3-(1-carboxyvinyl)-D-glucosamine + Orthophosphate (R00660, EC 2.5.1.7). Catalysed by UDP-N-acetylglucosamine 1-carboxyvinyltransferase: murA (GU926_00740).
(6) UDP-N-acetyl-3-(1-carboxyvinyl)-D-glucosamine <=> UDP-N-acetylmuramate. UDP-N-acetylmuramate + NAD+ <=> UDP-N-acetyl-3-(1-carboxyvinyl)-D-glucosamine + NADH + H+ (R03191, EC 1.3.1.98). Catalysed by UDP-N-acetylmuramate dehydrogenase: murB (GU926_00700). Alternatively: UDP-N-acetylmuramate + NADP+ <=> UDP-N-acetyl-3-(1-carboxyvinyl)-D-glucosamine + NADPH + H+ (R03192, EC 1.3.1.98). Catalysed by UDP-N-acetylmuramate dehydrogenase: murB.

[UDP-ManNAc3NAcA biosynthesis, UDP-GlcNAc => UDP-ManNAc3NAcA (module M01035, partly present)]
(1) UDP-N-acetyl-alpha-D-glucosamine <=> UDP-N-acetyl-2-amino-2-deoxy-D-glucuronate. Reaction R00421 (GU926_13100), as in step 1 of module M01036.
(2) UDP-N-acetyl-2-amino-2-deoxy-D-glucuronate <=> UDP-2-acetamido-2-deoxy-alpha-D-ribo-hex-3-uluronate. UDP-N-acetyl-2-amino-2-deoxy-D-glucuronate + NAD+ <=> UDP-2-acetamido-2-deoxy-alpha-D-ribo-hex-3-uluronate + NADH + H+ (R10140, EC 1.1.1.335). Catalysed by UDP-N-acetyl-2-amino-2-deoxyglucuronate dehydrogenase: GU926_01120.
(3) UDP-2-acetamido-2-deoxy-alpha-D-ribo-hex-3-uluronate <=> UDP-2-acetamido-3-amino-2,3-dideoxy-alpha-D-glucuronate. UDP-2-acetamido-2-deoxy-alpha-D-ribo-hex-3-uluronate + L-Glutamate <=> UDP-2-acetamido-3-amino-2,3-dideoxy-alpha-D-glucuronate + 2-Oxoglutarate (R10141, EC 2.6.1.98). Catalysed by UDP-2-acetamido-2-deoxy-ribo-hexuluronate aminotransferase: GU926_01115.
(4) UDP-2-acetamido-3-amino-2,3-dideoxy-alpha-D-glucuronate <=> UDP-2,3-diacetamido-2,3-dideoxy-alpha-D-glucuronate. Acetyl-CoA + UDP-2-acetamido-3-amino-2,3-dideoxy-alpha-D-glucuronate <=> CoA + UDP-2,3-diacetamido-2,3-dideoxy-alpha-D-glucuronate (R10100, EC 2.3.1.201). Catalysed by UDP-2-acetamido-3-amino-2,3-dideoxy-glucuronate N-acetyltransferase: GU926_13095.
(5) UDP-2,3-diacetamido-2,3-dideoxy-alpha-D-glucuronate <=> UDP-2,3-diacetamido-2,3-dideoxy-alpha-D-mannuronate. Reaction R09600. No gene is listed for this step.

[Phenylalanine biosynthesis, chorismate => phenylpyruvate => phenylalanine (module M00024, partly present)]
(1) Chorismate <=> Prephenate (R01715, EC 5.4.99.5). Catalysed by chorismate mutase: GU926_03770, GU926_06990.
(2) Prephenate <=> Phenylpyruvate. Prephenate <=> Phenylpyruvate + H2O + CO2 (R01373, EC 4.2.1.51). Catalysed by prephenate dehydratase: GU926_03760.
(3) Phenylpyruvate <=> L-Phenylalanine. L-Phenylalanine + 2-Oxoglutarate <=> Phenylpyruvate + L-Glutamate (R00694, EC 2.6.1.1, 2.6.1.9). Catalysed by aspartate aminotransferase: GU926_01580, GU926_17465; histidinol-phosphate aminotransferase: hisC.

[Coenzyme M biosynthesis (module M00358, partly present)]
(1) Phosphoenolpyruvate <=> (2R)-O-Phospho-3-sulfolactate. (2R)-O-Phospho-3-sulfolactate <=> Sulfite + Phosphoenolpyruvate (R07476, EC 4.4.1.19). Catalysed by phosphosulfolactate synthase: GU926_15000.
(2) (2R)-O-Phospho-3-sulfolactate <=> (2R)-3-Sulfolactate. (2R)-O-Phospho-3-sulfolactate + H2O <=> (2R)-3-Sulfolactate + Orthophosphate (R05789, EC 3.1.3.71). Catalysed by 2-phosphosulfolactate phosphatase: GU926_07675.
(3) (2R)-3-Sulfolactate <=> 3-Sulfopyruvate. (2R)-3-Sulfolactate + NAD+ <=> 3-Sulfopyruvate + NADH + H+ (R07136, EC 1.1.1.37). Catalysed by malate dehydrogenase: mdh.
(4) 3-Sulfopyruvate <=> Sulfoacetaldehyde. Reaction R05774. No gene is listed for this step.
(5) Sulfoacetaldehyde <=> Coenzyme M. Reaction R09153. No gene is listed for this step.

[C10-C20 isoprenoid biosynthesis, bacteria (module M00364, partly present)]
(1) Dimethylallyl diphosphate + Isopentenyl diphosphate <=> Geranyl diphosphate. Dimethylallyl diphosphate + Isopentenyl diphosphate <=> Diphosphate + Geranyl diphosphate (R01658, EC 2.5.1.1). Catalysed by geranylgeranyl diphosphate synthase, type II: GU926_12265.
(2) Geranyl diphosphate + Isopentenyl diphosphate <=> trans,trans-Farnesyl diphosphate. Geranyl diphosphate + Isopentenyl diphosphate <=> Diphosphate + trans,trans-Farnesyl diphosphate (R02003, EC 2.5.1.10). Catalysed by geranylgeranyl diphosphate synthase, type II: GU926_12265.
(3) trans,trans-Farnesyl diphosphate + Isopentenyl diphosphate <=> Geranylgeranyl diphosphate. trans,trans-Farnesyl diphosphate + Isopentenyl diphosphate <=> Diphosphate + Geranylgeranyl diphosphate (R02061, EC 2.5.1.29). Catalysed by geranylgeranyl diphosphate synthase, type II: GU926_12265.

[Polyamine biosynthesis, arginine => agmatine => putrescine => spermidine (module M00133, partly present)]
(1) L-Arginine <=> Agmatine. L-Arginine <=> Agmatine + CO2 (R00566, EC 4.1.1.19). Catalysed by arginine decarboxylase: GU926_06305.
(2) Agmatine <=> Putrescine. Agmatine + H2O <=> Putrescine + Urea (R01157, EC 3.5.3.11). Catalysed by agmatinase: GU926_01655.
(3) New starting compound: S-Adenosyl-L-methionine <=> S-Adenosylmethioninamine. Reaction R00178. No gene is listed for this step.
(4) S-Adenosylmethioninamine + Putrescine <=> Spermidine. S-Adenosylmethioninamine + Putrescine <=> 5'-Methylthioadenosine + Spermidine (R01920, EC 2.5.1.16). Catalysed by spermidine synthase: speE (GU926_01650).

[C1-unit interconversion, prokaryotes (module M00140, partly present)]
(1) Tetrahydrofolate <=> 5,10-Methylenetetrahydrofolate. 5,10-Methylenetetrahydrofolate + Glycine + H2O <=> Tetrahydrofolate + L-Serine (R00945, EC 2.1.2.1). Catalysed by glycine hydroxymethyltransferase: GU926_11645.
(2) 5,10-Methylenetetrahydrofolate <=> 5,10-Methenyltetrahydrofolate. 5,10-Methylenetetrahydrofolate + NADP+ <=> 5,10-Methenyltetrahydrofolate + NADPH (R01220, EC 1.5.1.5). Catalysed by methylenetetrahydrofolate dehydrogenase (NADP+) / methenyltetrahydrofolate cyclohydrolase: GU926_03235.
(3) 5,10-Methenyltetrahydrofolate <=> 10-Formyltetrahydrofolate. 5,10-Methenyltetrahydrofolate + H2O <=> 10-Formyltetrahydrofolate + H+ (R01655, EC 3.5.4.9). Catalysed by methylenetetrahydrofolate dehydrogenase (NADP+) / methenyltetrahydrofolate cyclohydrolase: GU926_03235.
(4) 10-Formyltetrahydrofolate <=> Tetrahydrofolate. Reaction R00943. No gene is listed for this step.

[Coenzyme A biosynthesis, pantothenate => CoA (module M00120, partly present)]
(1) Pantothenate <=> D-4'-Phosphopantothenate. ATP + Pantothenate <=> ADP + D-4'-Phosphopantothenate (R03018, EC 2.7.1.33). Catalysed by type III pantothenate kinase: GU926_12405.
(2) D-4'-Phosphopantothenate <=> (R)-4'-Phosphopantothenoyl-L-cysteine. Reaction R04230 or R04231. No gene is listed for this step.
(3) (R)-4'-Phosphopantothenoyl-L-cysteine <=> Pantetheine 4'-phosphate. Reaction R03269. No gene is listed for this step.
(4) Pantetheine 4'-phosphate <=> Dephospho-CoA. ATP + Pantetheine 4'-phosphate <=> Diphosphate + Dephospho-CoA (R03035, EC 2.7.7.3). Catalysed by pantetheine-phosphate adenylyltransferase: coaD (GU926_01495).
(5) Dephospho-CoA <=> CoA. ATP + Dephospho-CoA <=> ADP + CoA (R00130, EC 2.7.1.24). Catalysed by dephospho-CoA kinase: GU926_12935.

[Propanoyl-CoA metabolism, propanoyl-CoA => succinyl-CoA (module M00741, partly present)]
(1) Propanoyl-CoA <=> (S)-Methylmalonyl-CoA. ATP + Propanoyl-CoA + HCO3- <=> ADP + Orthophosphate + (S)-Methylmalonyl-CoA (R01859, EC 6.4.1.3). Catalysed by propionyl-CoA carboxylase beta subunit: GU926_06955.
(2) (S)-Methylmalonyl-CoA <=> (R)-Methylmalonyl-CoA. (R)-Methylmalonyl-CoA <=> (S)-Methylmalonyl-CoA (R02765, EC 5.1.99.1). Catalysed by methylmalonyl-CoA/ethylmalonyl-CoA epimerase: mce (GU926_06015).
(3) (R)-Methylmalonyl-CoA <=> Succinyl-CoA (R00833, EC 5.4.99.2). Catalysed by methylmalonyl-CoA mutase: GU926_07345, scpA (GU926_07355).

[Galactofuranan biosynthesis, decaprenyl phosphate + UDP-GlcNAc (+ dTDP-Rha/UDP-Galf) => GL-5 (module M00888, partly present)]
(1) Decaprenol phosphate + UDP-N-acetyl-D-glucosamine <=> GlcNAc-pyrophosphoryldecaprenol. UDP-N-acetyl-D-glucosamine + Decaprenol phosphate <=> UMP + GlcNAc-pyrophosphoryldecaprenol (R12075, EC 2.7.8.35). Catalysed by UDP-GlcNAc:undecaprenyl-phosphate/decaprenyl-phosphate GlcNAc-1-phosphate transferase: GU926_10755.
(2) GlcNAc-pyrophosphoryldecaprenol + dTDP-L-rhamnose <=> Rhamnosyl-N-acetyl-glucosaminyl-decaprenyl diphosphate. Reaction R12077. No gene is listed for this step.
(3) Rhamnosyl-N-acetyl-glucosaminyl-decaprenyl diphosphate + UDP-alpha-D-galactofuranose <=> Glycolipid 3. UDP-alpha-D-galactofuranose + Rhamnosyl-N-acetyl-glucosaminyl-decaprenyl diphosphate <=> UDP + Glycolipid 3 (R12078, EC 2.4.1.287). Catalysed by rhamnopyranosyl-N-acetylglucosaminyl-diphospho-decaprenol beta-1,3/1,4-galactofuranosyltransferase: GU926_03485.
(4) Glycolipid 3 <=> Glycolipid 4. UDP-alpha-D-galactofuranose + Glycolipid 3 <=> UDP + Glycolipid 4 (R12079, EC 2.4.1.287). Catalysed by rhamnopyranosyl-N-acetylglucosaminyl-diphospho-decaprenol beta-1,3/1,4-galactofuranosyltransferase: GU926_03485.
(5) Glycolipid 4 <=> Glycolipid 5. Reaction R12080. No gene is listed for this step.

[Serine biosynthesis, glycerate-3P => serine (module M00020, partly present)]
(1) 3-Phospho-D-glycerate <=> 3-Phosphonooxypyruvate. 3-Phospho-D-glycerate + NAD+ <=> 3-Phosphonooxypyruvate + NADH + H+ (R01513, EC 1.1.1.95). Catalysed by D-3-phosphoglycerate dehydrogenase / 2-oxoglutarate reductase: GU926_00820, serA (GU926_10535).
(2) 3-Phosphonooxypyruvate <=> O-Phospho-L-serine. O-Phospho-L-serine + 2-Oxoglutarate <=> 3-Phosphonooxypyruvate + L-Glutamate (R04173, EC 2.6.1.52). Catalysed by phosphoserine aminotransferase: GU926_07400, GU926_10530.
(3) O-Phospho-L-serine <=> L-Serine. Reaction R00582. No gene is listed for this step.

[Triacylglycerol biosynthesis (module M00089, partly present)]
(1) sn-Glycerol 3-phosphate <=> 1-Acyl-sn-glycerol 3-phosphate. sn-Glycerol 3-phosphate + Acyl-CoA <=> 1-Acyl-sn-glycerol 3-phosphate + CoA (R00851, EC 2.3.1.15). Catalysed by glycerol-3-phosphate O-acyltransferase / dihydroxyacetone phosphate acyltransferase: GU926_09070.
(2) 1-Acyl-sn-glycerol 3-phosphate <=> Phosphatidate. Phosphatidate + CoA <=> 1-Acyl-sn-glycerol 3-phosphate + Acyl-CoA (R02241, EC 2.3.1.51). Catalysed by 1-acyl-sn-glycerol-3-phosphate acyltransferase: GU926_07185.
(3) Phosphatidate <=> 1,2-Diacyl-sn-glycerol. Reaction R02239. No gene is listed for this step.
(4) 1,2-Diacyl-sn-glycerol <=> Triacylglycerol. Reaction R02251. No gene is listed for this step.

[GDP-DDmanHep biosynthesis, sedoheptulose-7P => GDP-DDmanHep (module M01028, partly present)]
(1) Sedoheptulose 7-phosphate <=> D-glycero-alpha-D-manno-Heptose 7-phosphate (R09769, EC 5.3.1.28). Catalysed by D-sedoheptulose 7-phosphate isomerase: lpcA.
(2) D-glycero-alpha-D-manno-Heptose 7-phosphate <=> D-glycero-alpha-D-manno-Heptose 1,7-bisphosphate. Reaction R09770. No gene is listed for this step.
(3) D-glycero-alpha-D-manno-Heptose 1,7-bisphosphate <=> D-glycero-alpha-D-manno-Heptose 1-phosphate. D-glycero-alpha-D-manno-Heptose 1,7-bisphosphate + H2O <=> D-glycero-alpha-D-manno-Heptose 1-phosphate + Orthophosphate (R09771, EC 3.1.3.83). Catalysed by D-glycero-D-manno-heptose 1,7-bisphosphate phosphatase: GU926_06315.
(4) D-glycero-alpha-D-manno-Heptose 1-phosphate <=> GDP-D-glycero-alpha-D-manno-heptose. Reaction R09772. No gene is listed for this step.

[Zeaxanthin biosynthesis, lycopene => beta-carotene => zeaxanthin (module M01045, partly present)]
(1) Lycopene <=> gamma-Carotene. Reaction R05341. No gene is listed for this step.
(2) gamma-Carotene <=> beta-Carotene. Reaction R03824. No gene is listed for this step.
(3) beta-Carotene => beta-Cryptoxanthin. beta-Carotene + 2 Reduced ferredoxin + H+ + Oxygen <=> beta-Cryptoxanthin + 2 Oxidized ferredoxin + H2O (R07558, EC 1.14.15.24). Catalysed by beta-carotene 3-hydroxylase: GU926_05470.
(4) beta-Cryptoxanthin => Zeaxanthin. beta-Cryptoxanthin + 2 Reduced ferredoxin + H+ + Oxygen <=> Zeaxanthin + 2 Oxidized ferredoxin + H2O (R07559, EC 1.14.15.24). Catalysed by beta-carotene 3-hydroxylase: GU926_05470.

[Further reactions]
- Delta7-Avenasterol <=> 5-Dehydroavenasterol. Delta7-Avenasterol + 2 Ferrocytochrome b5 + Oxygen + 2 H+ <=> 5-Dehydroavenasterol + 2 Ferricytochrome b5 + 2 H2O (R07486, EC 1.14.19.20). Catalysed by Delta7-sterol 5-desaturase: GU926_14685.
- Episterol <=> 5-Dehydroepisterol. Episterol + 2 Ferrocytochrome b5 + Oxygen + 2 H+ <=> 5-Dehydroepisterol + 2 Ferricytochrome b5 + 2 H2O (R07491, EC 1.14.19.20). Catalysed by Delta7-sterol 5-desaturase: GU926_14685.
- 3-Oxopropanoate <=> 3-Hydroxypropanoate. 3-Hydroxypropanoate + NADP+ <=> 3-Oxopropanoate + NADPH + H+ (R09289, EC 1.1.1.-). Catalysed by 3-hydroxy acid dehydrogenase / malonic semialdehyde reductase: GU926_07465.
- 3-Hydroxypropionyl-CoA <=> Propenoyl-CoA. 3-Hydroxypropionyl-CoA <=> Propenoyl-CoA + H2O (R03045, EC 4.2.1.17). Catalysed by enoyl-CoA hydratase: GU926_07510.
- Succinate semialdehyde <=> 4-Hydroxybutanoic acid. 4-Hydroxybutanoic acid + NADP+ <=> Succinate semialdehyde + H+ + NADPH (R09281, EC 1.1.1.-). Catalysed by glyoxylate/succinic semialdehyde reductase: GU926_06635.
- Lathosterol <=> 7-Dehydrocholesterol. Lathosterol + 2 Ferrocytochrome b5 + Oxygen + 2 H+ <=> 7-Dehydrocholesterol + 2 Ferricytochrome b5 + 2 H2O (R07215, EC 1.14.19.20). Catalysed by Delta7-sterol 5-desaturase: GU926_14685.
- Catechol <=> 2-Hydroxymuconate semialdehyde. Catechol + Oxygen <=> 2-Hydroxymuconate semialdehyde (R00816, EC 1.13.11.2). Catalysed by catechol 2,3-dioxygenase: GU926_13355.
- 2-Hydroxymuconate semialdehyde <=> 2-Hydroxymuconate. 2-Hydroxymuconate semialdehyde + NAD+ + H2O <=> 2-Hydroxymuconate + NADH + H+ (R02762, EC 1.2.1.85). Catalysed by aminomuconate-semialdehyde/2-hydroxymuconate-6-semialdehyde dehydrogenase: GU926_13605.
- 4-Methylcatechol <=> 2-Hydroxy-5-methyl-cis,cis-muconic semialdehyde. 4-Methylcatechol + Oxygen <=> 2-Hydroxy-5-methyl-cis,cis-muconic semialdehyde (R05295, EC 1.13.11.2). Catalysed by catechol 2,3-dioxygenase: GU926_13355.
- 2-Hydroxy-5-methyl-cis,cis-muconic semialdehyde <=> 2-Hydroxy-5-methyl-cis,cis-muconate. 2-Hydroxy-5-methyl-cis,cis-muconic semialdehyde + NAD+ + H2O <=> 2-Hydroxy-5-methyl-cis,cis-muconate + NADH + H+ (R05353, EC 1.2.1.85). Catalysed by aminomuconate-semialdehyde/2-hydroxymuconate-6-semialdehyde dehydrogenase: GU926_13605.
- 3-Oxo-OPC8-CoA <=> OPC6-CoA. OPC6-CoA + Acetyl-CoA <=> CoA + 3-Oxo-OPC8-CoA (R07891, EC 2.3.1.16). Catalysed by acetyl-CoA acyltransferase: GU926_10235.
- 3-Oxo-OPC6-CoA <=> OPC4-CoA. OPC4-CoA + Acetyl-CoA <=> CoA + 3-Oxo-OPC6-CoA (R07895, EC 2.3.1.16). Catalysed by acetyl-CoA acyltransferase: GU926_10235.
- 3-Oxo-OPC4-CoA <=> (+)-7-Isojasmonic acid CoA. (+)-7-Isojasmonic acid CoA + Acetyl-CoA <=> CoA + 3-Oxo-OPC4-CoA (R07899, EC 2.3.1.16). Catalysed by acetyl-CoA acyltransferase: GU926_10235.
- Pyruvate <=> Oxaloacetate. ATP + Pyruvate + HCO3- <=> ADP + Orthophosphate + Oxaloacetate (R00344, EC 6.4.1.1). Catalysed by pyruvate carboxylase: GU926_00915.
- (2S)-Ethylmalonyl-CoA <=> (2R)-Ethylmalonyl-CoA (R09979, EC 5.1.99.1). Catalysed by methylmalonyl-CoA/ethylmalonyl-CoA epimerase: mce.
- 2-Oxoglutarate <=> L-Glutamate. L-Glutamate + NADP+ + H2O <=> 2-Oxoglutarate + Ammonia + NADPH + H+ (R00248, EC 1.4.1.3). Catalysed by glutamate dehydrogenase (NAD(P)+): GU926_12300, GU926_13070.
- D-Erythrose 4-phosphate + Glycerone phosphate <=> Sedoheptulose 1,7-bisphosphate. Sedoheptulose 1,7-bisphosphate <=> Glycerone phosphate + D-Erythrose 4-phosphate (R01829, EC 4.1.2.13). Catalysed by fructose-bisphosphate aldolase, class II: fbaA; fructose-bisphosphate aldolase, class I: GU926_08015.
- (S)-3-Methyl-2-oxopentanoic acid <=> L-Isoleucine. L-Isoleucine + 2-Oxoglutarate <=> (S)-3-Methyl-2-oxopentanoic acid + L-Glutamate (R02199, EC 2.6.1.42). Catalysed by branched-chain amino acid aminotransferase: GU926_00185, GU926_07210.
- (5S,6S)-6-Amino-5-hydroxycyclohexa-1,3-diene-1-carboxylate <=> (1R,6S)-6-Amino-5-oxocyclohex-2-ene-1-carboxylate (R09707, EC 5.3.3.17). Catalysed by trans-2,3-dihydro-3-hydroxyanthranilate isomerase: GU926_04810.
- 5-Oxopentanoate <=> Glutarate. 5-Oxopentanoate + NAD+ + H2O <=> Glutarate + NADH + H+ (R02401, EC 1.2.1.20). Catalysed by succinate-semialdehyde dehydrogenase / glutarate-semialdehyde dehydrogenase: GU926_04855.
- Glutaryl-CoA <=> Crotonoyl-CoA. Glutaryl-CoA + Electron-transferring flavoprotein <=> Crotonoyl-CoA + Reduced electron-transferring flavoprotein + CO2 (R02488, EC 1.3.8.6). Catalysed by glutaryl-CoA dehydrogenase: GU926_16590.
- L-2-Aminoadipate 6-semialdehyde <=> L-2-Aminoadipate (R13037). Catalysed by L-aminoadipate-semialdehyde dehydrogenase: GU926_15590.
- 2-Phosphoglycolate <=> Glycolate. 2-Phosphoglycolate + H2O <=> Glycolate + Orthophosphate (R01334, EC 3.1.3.18). Catalysed by phosphoglycolate phosphatase: GU926_06560.
- Hydroxypyruvate <=> D-Glycerate. D-Glycerate + NADP+ <=> Hydroxypyruvate + NADPH + H+ (R01392, EC 1.1.1.79). Catalysed by glyoxylate/succinic semialdehyde reductase: GU926_06635.
- Uridine <=> alpha-D-Ribose 1-phosphate. Uridine + Orthophosphate <=> Uracil + alpha-D-Ribose 1-phosphate (R01876, EC 2.4.2.3). Catalysed by uridine phosphorylase: GU926_16145.
- Thiamin monophosphate <=> Thiamin diphosphate. ATP + Thiamin monophosphate <=> ADP + Thiamin diphosphate (R00617, EC 2.7.4.16). Catalysed by thiamine-monophosphate kinase: thiL (GU926_05905).
- 2-Methoxy-6-all-trans-polyprenyl-1,4-benzoquinol <=> 5-Methoxy-2-methyl-3-(all-trans-polyprenyl)benzene-1,4-diol. S-Adenosyl-L-methionine + 2-Methoxy-6-all-trans-polyprenyl-1,4-benzoquinol <=> S-Adenosyl-L-homocysteine + 5-Methoxy-2-methyl-3-(all-trans-polyprenyl)benzene-1,4-diol (R09737, EC 2.1.1.201). Catalysed by demethylmenaquinone methyltransferase / 2-methoxy-6-polyprenyl-1,4-benzoquinol methylase: ubiE.
- Cob(II)yrinate a,c diamide <=> Adenosyl cobyrinate a,c diamide. 2 ATP + 2 Cob(II)yrinate a,c diamide + [Reduced NADPH---hemoprotein reductase] <=> 2 Triphosphate + 2 Adenosyl cobyrinate a,c diamide + [Oxidized NADPH---hemoprotein reductase] (R12184, EC 2.5.1.17). Catalysed by cob(I)alamin adenosyltransferase: GU926_07205.
- 3,4-Dihydroxy-L-phenylalanine <=> 4,5-seco-Dopa. 3,4-Dihydroxy-L-phenylalanine + Oxygen <=> 4,5-seco-Dopa (R08836, EC 1.13.11.-). Catalysed by 4,5-DOPA dioxygenase extradiol: ygiD (GU926_11950).
- Glycine <=> Iminoglycine. Glycine + Oxygen <=> Iminoglycine + Hydrogen peroxide (R07463, EC 1.4.3.19). Catalysed by glycine oxidase: GU926_09730.
- (Z)-But-2-ene-1,2,3-tricarboxylate <=> (2S,3R)-3-Hydroxybutane-1,2,3-tricarboxylate. (2S,3R)-3-Hydroxybutane-1,2,3-tricarboxylate <=> (Z)-But-2-ene-1,2,3-tricarboxylate + H2O (R04425, EC 4.2.1.99). Catalysed by aconitate hydratase A / 2-methylisocitrate dehydratase: GU926_05245.
- Oxaloacetate <=> L-Aspartate. L-Aspartate + 2-Oxoglutarate <=> Oxaloacetate + L-Glutamate (R00355, EC 2.6.1.1). Catalysed by aspartate aminotransferase: GU926_01580, GU926_17465.
- Coenzyme M 7-mercaptoheptanoylthreonine-phosphate heterodisulfide <=> Coenzyme B + Coenzyme M. Coenzyme M 7-mercaptoheptanoylthreonine-phosphate heterodisulfide + Dihydromethanophenazine <=> Coenzyme B + Coenzyme M + Methanophenazine (R04540, EC 1.8.98.1). Catalysed by heterodisulfide reductase subunit D: GU926_12680.
- Anthraniloyl-CoA <=> 2-Methylquinolin-4-ol. Anthraniloyl-CoA + 2 Malonyl-CoA <=> 2-Methylquinolin-4-ol + 3 CO2 + 3 CoA (R12049, EC 2.3.1.-). Catalysed by acyl carrier protein: GU926_14375, GU926_16890, GU926_18245.
- Indoleglycerol phosphate <=> Indole. Indoleglycerol phosphate <=> Indole + D-Glyceraldehyde 3-phosphate (R02340, EC 4.2.1.20). Catalysed by tryptophan synthase alpha chain: GU926_03675; tryptophan synthase beta chain: trpB.
- Nitrous oxide <=> Nitrogen. Nitrogen + 2 Ferricytochrome c + H2O <=> Nitrous oxide + 2 Ferrocytochrome c + 2 H+ (R02804, EC 1.7.2.4). Catalysed by nitrous-oxide reductase: nosZ (GU926_02430).
- Acetate <=> Acetyl-CoA. ATP + Acetate + CoA <=> AMP + Diphosphate + Acetyl-CoA (R00235, EC 6.2.1.1). Catalysed by acetyl-CoA synthetase: acs (GU926_07700).
- 5,10-Methylenetetrahydrofolate <=> 5-Methyltetrahydrofolate. 5-Methyltetrahydrofolate + NAD+ <=> 5,10-Methylenetetrahydrofolate + NADH + H+ (R07168, EC 1.5.1.54). Catalysed by methylenetetrahydrofolate reductase (NADH): metF (GU926_08880).
- 2-Oxo-3-hydroxy-4-phosphobutanoate <=> O-Phospho-4-hydroxy-L-threonine. O-Phospho-4-hydroxy-L-threonine + 2-Oxoglutarate <=> 2-Oxo-3-hydroxy-4-phosphobutanoate + L-Glutamate (R05085, EC 2.6.1.52). Catalysed by phosphoserine aminotransferase: GU926_07400, GU926_10530.
- 3-Amino-2-oxopropyl phosphate <=> Pyridoxine phosphate. 3-Amino-2-oxopropyl phosphate + 1-Deoxy-D-xylulose 5-phosphate <=> Pyridoxine phosphate + Orthophosphate + 2 H2O (R05838, EC 2.6.99.2). Catalysed by pyridoxine 5-phosphate synthase: GU926_13465.
- Pyridoxine phosphate <=> Pyridoxal phosphate. Pyridoxine phosphate + Oxygen <=> Hydrogen peroxide + Pyridoxal phosphate (R00278, EC 1.4.3.5). Catalysed by pyridoxamine 5'-phosphate oxidase: pdxH (GU926_02580).
- Thiamin monophosphate <=> Thiamine. Thiamin monophosphate + H2O <=> Thiamine + Orthophosphate (R02135, EC 3.1.3.100). Catalysed by ribosome biogenesis GTPase / thiamine phosphate phosphatase: rsgA (GU926_07525).
- L-Tryptophan <=> Tryptamine. L-Tryptophan <=> Tryptamine + CO2 (R00685, EC 4.1.1.105, 4.1.1.28). Catalysed by aromatic-L-amino-acid/L-tryptophan decarboxylase: GU926_00845.
- 2-trans,6-trans-Farnesal <=> Farnesoic acid. 2-trans,6-trans-Farnesal + NAD+ + H2O <=> Farnesoic acid + NADH + H+ (R08146, EC 1.2.1.3). Catalysed by aldehyde dehydrogenase (NAD+): GU926_14690.
- 5-Hydroxyisourate <=> 5-Hydroxy-2-oxo-4-ureido-2,5-dihydro-1H-imidazole-5-carboxylate. 5-Hydroxyisourate + H2O <=> 5-Hydroxy-2-oxo-4-ureido-2,5-dihydro-1H-imidazole-5-carboxylate (R06601, EC 3.5.2.17). Catalysed by 5-hydroxyisourate hydrolase: uraH (GU926_10195).
- (Gal)1 (GlcNAc)2 (S)1 <=> (Gal)1 (GlcNAc)1 (S)1. G13074 + H2O <=> G01391 + N-Acetyl-D-glucosamine (R07809, EC 3.2.1.52). Catalysed by hexosaminidase: GU926_04960, GU926_08935, GU926_09160.
- (Gal)1 (GlcNAc)2 (S)2 <=> (Gal)1 (GlcNAc)1 (S)1. G13073 + H2O <=> G01391 + N-Acetyl-D-glucosamine 6-sulfate (R07810, EC 3.2.1.52). Catalysed by hexosaminidase: GU926_04960, GU926_08935, GU926_09160.
- L-Cystathionine <=> L-Cysteine. L-Cystathionine + H2O <=> L-Cysteine + Ammonia + 2-Oxobutanoate (R01001, EC 4.4.1.1). Catalysed by cystathionine gamma-lyase: GU926_08090.
- 7,8-Dihydroneopterin 3'-triphosphate <=> 6-Pyruvoyltetrahydropterin. 7,8-Dihydroneopterin 3'-triphosphate <=> 6-Pyruvoyltetrahydropterin + Triphosphate (R04286, EC 4.2.3.12). Catalysed by 6-pyruvoyltetrahydropterin/6-carboxytetrahydropterin synthase: GU926_06420, GU926_06870, GU926_15945.
- L-Tyrosine <=> Tyramine. L-Tyrosine <=> Tyramine + CO2 (R00736, EC 4.1.1.28). Catalysed by aromatic-L-amino-acid/L-tryptophan decarboxylase: GU926_00845.
- Ammonia <=> L-Glutamine. ATP + L-Glutamate + Ammonia <=> ADP + Orthophosphate + L-Glutamine (R00253, EC 6.3.1.2). Catalysed by glutamine synthetase: GU926_02880.
- N-Acetylornithine <=> L-Ornithine. N-Acetylornithine + H2O <=> Acetate + L-Ornithine (R00669, EC 3.5.1.16). Catalysed by acetylornithine deacetylase: GU926_16410.
- L-Arginine <=> L-Ornithine + Urea. L-Arginine + H2O <=> L-Ornithine + Urea (R00551, EC 3.5.3.1). Catalysed by arginase: GU926_06300.
- D-Glucuronate <=> D-Fructuronate (R01482, EC 5.3.1.12). Catalysed by glucuronate isomerase: uxaC.
- O-Phospho-L-homoserine <=> L-Threonine. O-Phospho-L-homoserine + H2O <=> L-Threonine + Orthophosphate (R01466, EC 4.2.3.1). Catalysed by threonine synthase: GU926_02735.
- UDP-glucose <=> Amylose. UDP-glucose + Amylose <=> UDP + Amylose (R00292, EC 2.4.1.11). Catalysed by glycogen synthase: GU926_04165; glycogen synthase: GU926_04155.
- L-Serine <=> Pyruvate. L-Serine <=> Pyruvate + Ammonia (R00220, EC 4.3.1.17). Catalysed by L-serine dehydratase: sdaAB (GU926_02610), sdaAA (GU926_10570).
- 3-Aminopropanal <=> beta-Alanine. 3-Aminopropanal + NAD+ + H2O <=> beta-Alanine + NADH + H+ (R00904, EC 1.2.1.3). Catalysed by aldehyde dehydrogenase (NAD+): GU926_14690.
- 8-Amino-7-(carboxyamino)nonanoate <=> Dethiobiotin. 8-Amino-7-(carboxyamino)nonanoate + ATP <=> Dethiobiotin + ADP + Orthophosphate (R12934, EC 6.3.3.3). Catalysed by dethiobiotin synthetase: bioD.
- L-Histidine <=> Hercynine. L-Histidine + 3 S-Adenosyl-L-methionine + H+ <=> Hercynine + 3 S-Adenosyl-L-homocysteine (R01169, EC 2.1.1.44). Catalysed by L-histidine Nalpha-methyltransferase: egtD (GU926_01585).
- 1D-myo-Inositol 3-phosphate <=> myo-Inositol. 1D-myo-Inositol 3-phosphate + H2O <=> myo-Inositol + Orthophosphate (R01187, EC 3.1.3.25). Catalysed by myo-inositol-1(or 4)-monophosphatase: GU926_11690.
- N4-Acetylaminobutanal <=> 4-Acetamidobutanoate. N4-Acetylaminobutanal + NAD+ + H2O <=> 4-Acetamidobutanoate + NADH + H+ (R05050, EC 1.2.1.3). Catalysed by aldehyde dehydrogenase (NAD+): GU926_14690.
- 5-Hydroxy-L-tryptophan <=> Serotonin. 5-Hydroxy-L-tryptophan <=> Serotonin + CO2 (R02701, EC 4.1.1.28). Catalysed by aromatic-L-amino-acid/L-tryptophan decarboxylase: GU926_00845.
- 3,4-Dihydroxy-L-phenylalanine <=> Dopamine. 3,4-Dihydroxy-L-phenylalanine <=> Dopamine + CO2 (R02080, EC 4.1.1.28). Catalysed by aromatic-L-amino-acid/L-tryptophan decarboxylase: GU926_00845.
- (S)-Malate <=> Pyruvate + CO2. (S)-Malate + NADP+ <=> Pyruvate + CO2 + NADPH + H+ (R00216, EC 1.1.1.40). Catalysed by malate dehydrogenase (oxaloacetate-decarboxylating)(NADP+): GU926_09680.
- Sulfite <=> Hydrogen sulfide. Hydrogen sulfide + 3 NADP+ + 3 H2O <=> Sulfite + 3 NADPH + 3 H+ (R00858, EC 1.8.1.2). Catalysed by sulfite reductase (NADPH) flavoprotein alpha-component: GU926_18205.
- 2,5-Dioxopentanoate <=> 2-Oxoglutarate. 2,5-Dioxopentanoate + NADP+ + H2O <=> 2-Oxoglutarate + NADPH + H+ (R00264, EC 1.2.1.3). Catalysed by aldehyde dehydrogenase (NAD+): GU926_14690.
- L-Ornithine <=> L-Glutamate 5-semialdehyde. L-Ornithine + 2-Oxoglutarate <=> L-Glutamate 5-semialdehyde + L-Glutamate (R00667, EC 2.6.1.13). Catalysed by ornithine--oxo-acid transaminase: rocD (GU926_14050).
- alpha-Carotene <=> Zeinoxanthin. alpha-Carotene + 2 Reduced ferredoxin + H+ + Oxygen <=> Zeinoxanthin + 2 Oxidized ferredoxin + H2O (R07530, EC 1.14.15.24). Catalysed by beta-carotene 3-hydroxylase: GU926_05470.
- 1,6-Anhydro-N-acetyl-beta-muramate <=> N-Acetylmuramic acid 6-phosphate. ATP + 1,6-Anhydro-N-acetyl-beta-muramate + H2O <=> ADP + N-Acetylmuramic acid 6-phosphate (R12755, EC 2.7.1.170). Catalysed by anhydro-N-acetylmuramic acid kinase: GU926_13010.
- dTDP-4-amino-4,6-dideoxy-D-galactose <=> dTDP-4-acetamido-4,6-dideoxy-alpha-D-galactose. Acetyl-CoA + dTDP-4-amino-4,6-dideoxy-D-galactose <=> CoA + dTDP-4-acetamido-4,6-dideoxy-alpha-D-galactose (R10142, EC 2.3.1.210). Catalysed by dTDP-4-amino-4,6-dideoxy-D-galactose acyltransferase: GU926_17025.
- Succinate semialdehyde <=> Succinate. Succinate semialdehyde + NAD+ + H2O <=> Succinate + NADH + H+ (R00713, EC 1.2.1.16). Catalysed by succinate-semialdehyde dehydrogenase / glutarate-semialdehyde dehydrogenase: GU926_04855.
- Succinate semialdehyde <=> Succinate. Succinate semialdehyde + NADP+ + H2O <=> Succinate + NADPH + H+ (R00714, EC 1.2.1.16, 1.2.1.79). Catalysed by succinate-semialdehyde dehydrogenase / glutarate-semialdehyde dehydrogenase: GU926_04855.
- alpha-D-Glucose 6-phosphate <=> D-Glucose 1-phosphate. D-Glucose 1-phosphate <=> alpha-D-Glucose 6-phosphate (R00959, EC 5.4.2.2). Catalysed by phosphoglucomutase: GU926_04330.
- Pectin <=> Pectate. Pectin + n H2O <=> n Methanol + Pectate (R02362, EC 3.1.1.11). Catalysed by pectinesterase: GU926_04460, GU926_04470.
- L-Arogenate <=> L-Phenylalanine. L-Arogenate <=> L-Phenylalanine + H2O + CO2 (R00691, EC 4.2.1.51). Catalysed by prephenate dehydratase: GU926_03760.
- N,N'-Diacetyllegionaminate <=> CMP-N,N'-diacetyllegionaminate. CTP + N,N'-Diacetyllegionaminate <=> CMP-N,N'-diacetyllegionaminate + Diphosphate (R10182, EC 2.7.7.82). Catalysed by CMP-N,N'-diacetyllegionaminic acid synthase: GU926_17070.
- D-Glucose 1-phosphate <=> D-Glucose 6-phosphate (R08639, EC 5.4.2.2). Catalysed by phosphoglucomutase: GU926_04330.
- UDP-alpha-D-galactose <=> UDP-alpha-D-galactofuranose (R00505, EC 5.4.99.9). Catalysed by UDP-galactopyranose mutase: glf (GU926_15550).
- Hexadecanoic acid <=> Palmitoyl-CoA. ATP + Hexadecanoic acid + CoA <=> AMP + Palmitoyl-CoA + Diphosphate (R01280, EC 6.2.1.3). Catalysed by long-chain-fatty-acid---CoA ligase: GU926_10250.
- Ubiquinone + NADH + H+ => Ubiquinol + NAD+. Ubiquinone + NADH + H+ + 4 H+ <=> Ubiquinol + NAD+ + 4 H+ (R11945, EC 7.1.1.2). Catalysed by NADH-quinone oxidoreductase subunit A: ndhC (GU926_09590), ndhC (GU926_10605); NADH-quinone oxidoreductase subunit B: GU926_09585; NADH-quinone oxidoreductase subunit C: GU926_09580, GU926_10615; NADH-quinone oxidoreductase subunit D: GU926_09575, GU926_10625; NADH-quinone oxidoreductase subunit E: nuoE (GU926_09570); NADH-quinone oxidoreductase subunit F: nuoF (GU926_09565); NADH-quinone oxidoreductase subunit G: GU926_09560; NADH-quinone oxidoreductase subunit H: GU926_06200, nuoH (GU926_09555); NADH-quinone oxidoreductase subunit I: GU926_09550; NADH-quinone oxidoreductase subunit J: GU926_09545, GU926_17755; NADH-quinone oxidoreductase subunit K: nuoK (GU926_09540), nuoK (GU926_17750); NADH-quinone oxidoreductase subunit L: nuoL (GU926_09535), GU926_17745; NADH-quinone oxidoreductase subunit M: GU926_09530, GU926_17740; NADH-quinone oxidoreductase subunit N: nuoN (GU926_09525), GU926_17735; NADH dehydrogenase (ubiquinone) Fe-S protein 7: GU926_10610.
- D-Ribose 5-phosphate <=> 5-Phospho-alpha-D-ribose 1-diphosphate. ATP + D-Ribose 5-phosphate <=> AMP + 5-Phospho-alpha-D-ribose 1-diphosphate (R01049, EC 2.7.6.1). Catalysed by ribose-phosphate pyrophosphokinase: prs (GU926_08600).
- Thiosulfate <=> Sulfate. Thiosulfate + 5 H2O + 8 Ferricytochrome c <=> 2 Sulfate + 8 Ferrocytochrome c + 10 H+ (R10151). Catalysed by S-sulfosulfanyl-L-cysteine sulfohydrolase: GU926_05620.
- 2-Oxoadipate <=> Glutaryl-CoA. 2-Oxoadipate + CoA + NAD+ <=> Glutaryl-CoA + CO2 + NADH + H+ (R01933, EC 1.2.1.-). Catalysed by dihydrolipoyl dehydrogenase: lpdA; 2-oxoglutarate dehydrogenase E2 component (dihydrolipoamide succinyltransferase): odhB, GU926_16175.
- Malonyl-[acyl-carrier protein] + Hexadecanoyl-[acp] <=> 3-Oxostearoyl-[acp]. Hexadecanoyl-[acp] + Malonyl-[acyl-carrier protein] <=> 3-Oxostearoyl-[acp] + Acyl-carrier protein + CO2 (R07762, EC 2.3.1.179). Catalysed by 3-oxoacyl-[acyl-carrier-protein] synthase II: GU926_04255, fabF.
- 3-Oxostearoyl-[acp] <=> (3R)-3-Hydroxyoctadecanoyl-[acyl-carrier protein]. 3-Oxostearoyl-[acp] + NADPH + H+ <=> (3R)-3-Hydroxyoctadecanoyl-[acyl-carrier protein] + NADP+ (R07763, EC 1.1.1.100). Catalysed by 3-oxoacyl-[acyl-carrier protein] reductase: GU926_13610, fabG.
